Reactions with no subsystem in Actinomyces oris (metagenomic species pangenome msp_0437c) (part 2 of 3)
Subsystem of Gut microbiome atlas model msp_0437c, a genome-scale metabolic model of Actinomyces oris (metagenomic species pangenome msp_0437c). It holds 514 reactions.

160. palmitoyl-glycerol-3-phosphate O-acyltransferase, EC 2.3.1.15
   Glycerol-3-phosphate + Palmitoyl-CoA -> CoA + 1-hexadecanoyl-sn-glycerol 3-phosphate  (cytosol)

161. palmitoyl-1-acylglycerol-3-phosphate O-acyltransferase, EC 2.3.1.51
   Palmitoyl-CoA + 1-hexadecanoyl-sn-glycerol 3-phosphate -> CoA + 1,2-dihexadecanoyl-sn-glycerol 3-phosphate  (cytosol)

162. isoheptadecanoyl-glycerol-3-phosphate O-acyltransferase, EC 2.3.1.15
   Glycerol-3-phosphate + fa11coa -> CoA + 1-isoheptadecanoyl-sn-glycerol 3-phosphate  (cytosol)

163. isoheptadecanoyl-1-acylglycerol-3-phosphate O-acyltransferase, EC 2.3.1.51
   fa11coa + 1-isoheptadecanoyl-sn-glycerol 3-phosphate -> CoA + 1,2-diisoheptadecanoyl-sn-glycerol 3-phosphate  (cytosol)

164. anteisoheptadecanoyl-glycerol-3-phosphate O-acyltransferase, EC 2.3.1.15
   Glycerol-3-phosphate + fa12coa -> CoA + 1-anteisoheptadecanoyl-sn-glycerol 3-phosphate  (cytosol)

165. anteisoheptadecanoyl-1-acylglycerol-3-phosphate O-acyltransferase, EC 2.3.1.51
   fa12coa + 1-anteisoheptadecanoyl-sn-glycerol 3-phosphate -> CoA + 1,2-dianteisoheptadecanoyl-sn-glycerol 3-phosphate  (cytosol)

166. isotetradecanoyl-glycerol-3-phosphate O-acyltransferase, EC 2.3.1.15
   Glycerol-3-phosphate + fa1coa -> CoA + 1-isotetradecanoyl-sn-glycerol 3-phosphate  (cytosol)

167. isotetradecanoyl-1-acylglycerol-3-phosphate O-acyltransferase, EC 2.3.1.51
   fa1coa + 1-isotetradecanoyl-sn-glycerol 3-phosphate -> CoA + 1,2-diisotetradecanoyl-sn-glycerol 3-phosphate  (cytosol)

168. isopentadecanoyl-glycerol-3-phosphate O-acyltransferase, EC 2.3.1.15
   Glycerol-3-phosphate + fa3coa -> CoA + 1-isopentadecanoyl-sn-glycerol 3-phosphate  (cytosol)

169. isopentadecanoyl-1-acylglycerol-3-phosphate O-acyltransferase, EC 2.3.1.51
   fa3coa + 1-isopentadecanoyl-sn-glycerol 3-phosphate -> CoA + 1,2-diisopentadecanoyl-sn-glycerol 3-phosphate  (cytosol)

170. anteisopentadecanoyl-glycerol-3-phosphate O-acyltransferase, EC 2.3.1.15
   Glycerol-3-phosphate + fa4coa -> CoA + 1-anteisopentadecanoyl-sn-glycerol 3-phosphate  (cytosol)

171. anteisopentadecanoyl-1-acylglycerol-3-phosphate O-acyltransferase, EC 2.3.1.51
   fa4coa + 1-anteisopentadecanoyl-sn-glycerol 3-phosphate -> CoA + 1,2-dianteisopentadecanoyl-sn-glycerol 3-phosphate  (cytosol)

172. isohexadecanoyl-glycerol-3-phosphate O-acyltransferase, EC 2.3.1.15
   Glycerol-3-phosphate + fa6coa -> CoA + 1-isohexadecanoyl-sn-glycerol 3-phosphate  (cytosol)

173. isohexadecanoyl-1-acylglycerol-3-phosphate O-acyltransferase, EC 2.3.1.51
   fa6coa + 1-isohexadecanoyl-sn-glycerol 3-phosphate -> CoA + 1,2-diisohexadecanoyl-sn-glycerol 3-phosphate  (cytosol)

174. fatty-acid-CoA ligase (octadecanoate transport via vectoral Co-A coupling), EC 6.2.1.3
   ATP + CoA + H+ + ocdca -> PPi + AMP + strcoa  (cytosol)

175. stearoyl-1-acylglycerol-3-phosphate O-acyltransferase, EC 2.3.1.51
   strcoa + 1-octadecanoyl-sn-glycerol 3-phosphate -> CoA + 1,2-dioctadecanoyl-sn-glycerol 3-phosphate  (cytosol)

176. fatty-acid-CoA ligase (hexadecenoate transport via vectoral Co-A coupling), EC 6.2.1.3
   ATP + CoA + H+ + hexadecenoate -> PPi + AMP + Hexadecenoyl-CoA  (cytosol)

177. myristoyl-1-acylglycerol-3-phosphate O-acyltransferase, EC 2.3.1.51
   Myristoyl-CoA + 1-tetradecanoyl-sn-glycerol 3-phosphate -> CoA + 1,2-ditetradecanoyl-sn-glycerol 3-phosphate  (cytosol)

178. fatty-acid-CoA ligase (octadecenoate transport via vectoral Co-A coupling), EC 6.2.1.3
   ATP + CoA + H+ + octadecenoate -> PPi + AMP + Octadecenoyl-CoA  (cytosol)

179. Lysophospholipase L1 (2-acylglycerophosphotidate, n-C14:1) (periplasm), EC 3.1.1.5
   H2O + 1-tetradec-7-enoyl-sn-glycerol 3-phosphate -> H+ + Glycerol-3-phosphate + tetradecenoate  (cytosol)

180. fatty-acid-CoA ligase (tetradecenoate transport via vectoral Co-A coupling), EC 6.2.1.3
   ATP + CoA + H+ + tetradecenoate -> PPi + AMP + Tetradecenoyl-CoA  (cytosol)

181. 1-tetradecanoyl-sn-glycerol 3-phosphate O-acyltransferase (n-C12:0), EC 2.3.1.51
   Dodecanoyl-ACP + 1-dodecanoyl-sn-glycerol 3-phosphate -> ACP + 1,2-didodecanoyl-sn-glycerol 3-phosphate  (cytosol)

182. Lysophospholipase L1 (2-acylglycerophosphotidate, n-C12:0) (periplasm), EC 3.1.1.5
   H2O + 1-dodecanoyl-sn-glycerol 3-phosphate -> H+ + Glycerol-3-phosphate + ddca  (cytosol)

183. fatty-acid-CoA ligase (dodecanoate transport via vectoral Co-A coupling), EC 6.2.1.3
   ATP + CoA + H+ + ddca -> PPi + AMP + Lauroyl-CoA  (cytosol)

184. 2-Methyl-3-oxopropanoate:NAD+ oxidoreductase (CoA-propanoylating), EC 1.2.1.27
   NAD + CoA + 3-Oxo-2-methylpropanoate -> NADH + CO2 + Propionyl-CoA  (cytosol)

185. Glycerone phosphate phosphohydrolase (alkaline optimum), EC 3.1.3.1
   H2O + Glycerone-phosphate -> Phosphate + H+ + Glycerone  (cytosol)

186. Dethiobiotin:sulfur sulfurtransferase, EC 2.8.1.6
   2 S + Dethiobiotin -> BIOT + H2S  (cytosol)

187. Biotin:apo-[acetyl-CoA:carbondioxide ligase (ADP-forming)] ligase, EC 6.3.4.15
   ATP + H+ + BIOT + Apo-[acetyl-CoA carboxylase] -> PPi + AMP + Holo-[acetyl-CoA carboxylase]  (cytosol)

188. protein N6-(octanoyl)lysine:sulfur sulfurtransferase, EC 2.8.1.8
   2 S-Adenosyl-L-methionine + 2 H2S + Protein N6-(octanoyl)lysine -> 2 L-Methionine + 2 5'-Deoxyadenosine + Protein N6-(lipoyl)lysine  (cytosol)

189. Formate acetyltransferase-glycine, EC 1.97.1.4
   S-Adenosyl-L-methionine + Dihydroflavodoxin + [Formate C-acetyltransferase]-glycine <-> L-Methionine + 5'-Deoxyadenosine + Flavodoxin semiquinone + [Formate C-acetyltransferase]-glycin-2-yl radical  (cytosol)

190. L-methionine:thioredoxin-disulfide S-oxidoreductase, EC 1.8.4.11, 1.8.4.13
   H2O + L-Methionine + trdox <-> trdrd + L-Methionine (S)-S-oxide  (cytosol)

191. APSPTi, EC 1.8.4.10
   APS + trdrd -> AMP + Sulfite + trdox  (cytosol)

192. Hydrogen-sulfide:ferredoxin oxidoreductase, EC 1.8.7.1
   7 H+ + Sulfite + 3 Reducedferredoxin -> 3 H2O + H2S + 3 Oxidizedferredoxin  (cytosol)

193. Reduced ferredoxin:H+ oxidoreductase, EC 1.12.7.2
   2 Oxidizedferredoxin + H2 -> 2 H+ + 2 Reducedferredoxin  (cytosol)

194. L-Glutamate:ferredoxin oxidoreductase (transaminating), EC 1.4.7.1
   2 L-Glutamate + Oxidizedferredoxin <-> 2-Oxoglutarate + L-Glutamine + 2 H+ + Reducedferredoxin  (cytosol)

195. 4-Hydroxy-L-glutamate:2-oxoglutarate aminotransferase, EC 2.6.1.23, 2.6.1.1
   2-Oxoglutarate + 4-Hydroxy-L-glutamate <-> L-Glutamate + 4-Hydroxy-2-oxoglutarate  (cytosol)

196. 10-Formyltetrahydrofolate:L-glutamate ligase (ADP-forming), EC 6.3.2.12, 6.3.2.17
   ATP + L-Glutamate + 10-Formyltetrahydrofolate -> ADP + Phosphate + H+ + 10-Formyl-THF-L-glutamate  (cytosol)

197. 10-Formyltetrahydrofolyl L-glutamate:L-glutamate gamma-ligase, EC 6.3.2.17
   ATP + L-Glutamate + 10-Formyl-THF-L-glutamate -> ADP + Phosphate + H+ + 10-Formyl-THF-polyglutamate  (cytosol)

198. Oxalosuccinate:NADP+ oxidoreductase (decarboxylating), EC 1.1.1.42
   NADPH + CO2 + 2-Oxoglutarate -> NADP + 2 H+ + Oxalosuccinate  (cytosol)

199. 2-oxoglutarate synthase (rev), EC 1.2.7.3
   CO2 + H+ + Succinyl-CoA + Reducedferredoxin <-> CoA + 2-Oxoglutarate + Oxidizedferredoxin  (cytosol)

200. rxn11732, EC 1.1.1.95
   NADH + 2-Oxoglutarate + H+ -> NAD + 2-Hydroxyglutarate  (cytosol)

201. Ferredoxin:NADP+ oxidoreductase, EC 1.18.1.2
   NADP + H+ + Reducedferredoxin <-> NADPH + Oxidizedferredoxin  (cytosol)

202. Hydrogen-sulfide:ferredoxin oxidoreductase, EC 1.8.7.1
   3 H2O + Selenide + 6 Oxidizedferredoxin <-> 6 H+ + Selenite + 6 Reducedferredoxin  (cytosol)

203. 3-(indol-3-yl)pyruvate:ferredoxin oxidoreductase, EC 1.2.7.8
   CO2 + H+ + S-2-(Indol-3-yl)acetyl-CoA + Reducedferredoxin -> CoA + Indolepyruvate + Oxidizedferredoxin  (cytosol)

204. peptide-L-methionine:thioredoxin-disulfide S-oxidoreductase, EC 1.8.4.11
   H2O + trdox + Peptide-L-methionine <-> trdrd + Peptide-L-methionine (S)-S-oxide  (cytosol)

205. cysteine synthase (Thiosulfate), EC 4.2.99.8, 2.5.1.47, 2.5.1.49
   H2S2O3 + O-Acetyl-L-serine + trdrd -> Acetate + Sulfite + L-Cysteine + trdox  (cytosol)

206. O-Succinyl-L-homoserine succinate-lyase (adding cysteine), EC 2.5.1.48, 4.2.99.9
   Succinate + Cystathionine <-> L-Cysteine + O-Succinyl-L-homoserine  (cytosol)

207. peptide-methionine:thioredoxin-disulfide S-oxidoreductase, EC 1.8.4.12
   H2O + trdox + Peptide-L-methionine <-> trdrd + Peptide-L-methionine (R)-S-oxide  (cytosol)

208. 2'-Deoxyribonucleoside diphosphate:oxidized-thioredoxin, EC 1.17.4.1
   trdrd + Ribonucleoside diphosphate -> H2O + 2'-Deoxyribonucleoside diphosphate + trdox  (cytosol)

209. 2'-Deoxyribonucleoside triphosphate:oxydized-thioredoxin, EC 1.17.4.2
   Ribonucleoside triphosphate + trdrd -> H2O + 2'-Deoxyribonucleoside triphosphate + trdox  (cytosol)

210. D-Galactose:NAD+ 1-oxidoreductase, EC 1.1.1.21
   NADH + Dulcose -> NAD + 3 H+ + Galactose  (cytosol)

211. aldose-1-epimerase, EC 5.1.3.3
   beta D-Galactose <-> Galactose  (cytosol)

212. D-Galactose:NADP+ 1-oxidoreductase, EC 1.1.1.21
   NADPH + Dulcose -> NADP + 3 H+ + Galactose  (cytosol)

213. sn-Glycero-3-phospho-1-inositol glycerophosphohydrolase, EC 3.1.4.44, 3.1.4.46
   H2O + sn-glycero-3-Phospho-1-inositol -> Glycerol-3-phosphate + L-Inositol  (cytosol)

214. Phenol sulfate sulfohydrolase, EC 3.1.6.1
   H2O + Arylsulfate -> Sulfate + H+ + Phenol  (cytosol)

215. Sulfate adenyltransferase, EC 2.7.7.4
   H2O + ATP + GTP + Sulfate -> Phosphate + PPi + GDP + APS  (cytosol)

216. S-(5-deoxy-D-ribos-5-yl)-L-homocysteine homocysteine-lyase, EC 4.4.1.21
   H2O + S-Ribosylhomocysteine -> D-Ribose + Homocysteine  (cytosol)

217. citrate hydro-lyase, EC 4.2.1.3
   Citrate <-> Isocitrate  (cytosol)

218. Lactose 6-phosphate galactohydrolase, EC 3.2.1.23
   H2O + Lactose-6-phosphate -> Phosphate + H+ + LACT  (cytosol)

219. Lactose galactohydrolase, EC 3.2.1.108, 3.2.1.23
   H2O + LACT -> D-Glucose + Galactose  (cytosol)

220. Isomaltose 6-alpha-D-glucanohydrolase, EC 3.2.1.10
   H2O + Brachiose -> 2 D-Glucose  (cytosol)

221. N-Acyl-O-acetylneuraminate O-acetylesterase, EC 3.1.1.53
   H2O + N-Acetyl-O-acetylneuraminate -> Acetate + H+ + Neu5Ac  (cytosol)

222. Pyrimidine-5'-nucleotide phosphoribo(deoxyribo)hydrolase, EC 3.2.2.10
   H2O + Pyrimidine 5'-nucleotide -> 3 H+ + ribose-5-phosphate + Pyrimidine  (cytosol)

223. Pyrimidine-nucleoside:orthophosphate alpha-D-ribosyltransferase, EC 2.4.2.2
   Phosphate + N-D-Ribosylpyrimidine <-> Pyrimidine + Ribose 1-phosphate  (cytosol)

224. Purine nucleoside:orthophosphate ribosyltransferase, EC 2.4.2.1
   Phosphate + H+ + Nebularine <-> Purine + Ribose 1-phosphate  (cytosol)

225. ATP:streptomycin 3''-adenylyltransferase, EC 2.7.7.47
   ATP + Streptomycin -> PPi + 3''-Adenylylstreptomycin  (cytosol)

226. Lactaldehyde:NAD+ 1-oxidoreductase, EC 1.1.1.21
   NADH + H+ + 2-Oxopropanal -> NAD + Lactaldehyde  (cytosol)

227. Propane-1,2-diol:NAD+ 1-oxidoreductase, EC 1.1.1.21
   NADPH + H+ + Lactaldehyde -> NADP + 1,2-Propanediol  (cytosol)

228. Hydorogen-peroxide:hydrogen-peroxide oxidoreductase, EC 1.11.1.6
   3 O2 + 2 3-Hydroxyanthranilate -> 3 H2O2 + Cinnavalininate  (cytosol)

229. 2-Acyl-sn-glycero-3-phosphocholine acylhydrolase, EC 3.1.1.5
   H2O + 3-Lysolecithin -> Carboxylic acid + H+ + Glycerophosphocholine  (cytosol)

230. D-O-Phosphoserine phosphohydrolase, EC 3.1.3.3
   H2O + D-O-Phosphoserine -> Phosphate + H+ + D-Serine  (cytosol)

231. 2-Propyn-1-al:NAD+ oxidoreductase, EC 1.2.1.3
   H2O + NAD + 2-Propyn-1-al -> NADH + 2 H+ + Propynoate  (cytosol)

232. dTDPglucose 4-epimerase, EC 5.1.3.2
   dTDPglucose <-> dTDP-galactose  (cytosol)

233. 2-Acetolactate methylmutase, EC 5.4.99.3, 1.1.1.86
   2-Oxo-3-hydroxyisovalerate -> ALCTT  (cytosol)

234. 3'-Ribonucleotide phosphohydrolase, EC 3.1.3.6
   H2O + 3'-Ribonucleotide -> Phosphate + H+ + Ribonucleoside  (cytosol)

235. 1-Palmitoylglycerol-3-phosphate:NADP+ oxidoreductase, EC 1.1.1.101
   NADPH + H+ + Palmitoylglycerone phosphate -> NADP + 1-Palmitoylglycerol 3-phosphate  (cytosol)

236. Nucleoside-2',3'-cyclic-phosphate 3'-nucleotidohydrolase, EC 3.1.4.16
   H2O + 2',3'-Cyclic nucleotide -> Nucleoside 3'-phosphate  (cytosol)

237. Galactosylglycerol galactohydrolase, EC 3.2.1.23
   H2O + Galactosylglycerol -> Glycerol + Galactose  (cytosol)

238. Glycerol hydro-lyase, EC 4.2.1.30
   Glycerol -> H2O + Lactaldehyde  (cytosol)

239. Digalactosylceramide galactohydrolase, EC 3.2.1.22
   H2O + Digalactosylceramide -> Galactose + Cerebroside  (cytosol)

240. N-Acetylmuramoyl-Ala amidohydrolase, EC 3.5.1.28
   H2O + N-Acetylmuramoyl-Ala <-> L-Alanine + N-Acetyl-D-muramoate  (cytosol)

241. N-Acetylmuramoyl-Ala amidohydrolase, EC 3.5.1.28
   H2O + N-Acetylmuramoyl-Ala <-> L-Alanine + N-Acetylmuramate  (cytosol)

242. O-Succinylbenzoyl-CoA 1,4-dihydroxy-2-naphthoate-lyase, EC 4.1.3.36
   Succinylbenzoyl-CoA -> CoA + 1-4-Dihydroxy-2-naphthoate  (cytosol)

243. Trihexosylceramide N-acetylhexosaminohydrolase, EC 3.2.1.52
   H2O + Globoside -> N-Acetyl-D-chondrosamine + Trihexosylceramide  (cytosol)

244. 3-Phospho-D-erythronate hydro-lyase, EC 4.2.1.11
   3-Phospho-D-erythronate <-> H2O + Phosphoenol-4-deoxy-3-tetrulosonate  (cytosol)

245. (S)-4-Amino-5-oxopentanoate:NADP+ 5-oxidoreductase, EC 1.2.1.41
   NADP + Phosphate + L-Glutamate1-semialdehyde <-> NADPH + L-Glutamyl 1-phosphate  (cytosol)

246. Glycoprotein-N-acetyl-D-glucosaminyl-phospho-D-mannose, EC 3.1.4.45
   H2O + Glycoprotein N-acetyl-D-glucosaminyl-phospho-D-mannose -> N-Acetyl-D-glucosamine + Glycoprotein phospho-D-mannose  (cytosol)

247. beta-D-Galactopyranosyl-(13)-N-acetyl-D-hexosamine:phosphate, EC 2.4.1.211
   Phosphate + H+ + Lacto-N-biose <-> N-Acetyl-D-glucosamine + D-Galactose 1-phosphate  (cytosol)

248. 3beta-hydroxy-4beta-methyl-5alpha-cholest-7-ene-4alpha-, EC 1.1.1.170
   NAD + 3beta-Hydroxy-4beta-methyl-5alpha-cholest-7-ene-4alpha-carboxylate <-> NADH + CO2 + 4alpha-Methyl-5alpha-cholest-7-en-3-one  (cytosol)

249. 3beta-hydroxy-4beta-methyl-5alpha-cholest-7-ene-4alpha-, EC 1.1.1.170
   NADP + 3beta-Hydroxy-4beta-methyl-5alpha-cholest-7-ene-4alpha-carboxylate <-> NADPH + CO2 + 4alpha-Methyl-5alpha-cholest-7-en-3-one  (cytosol)

250. 1-(1-Alkenyl)-sn-glycero-3-phosphocholine acylhydrolase, EC 3.1.1.5
   H2O + 1-Alkenylglycerophosphocholine -> H+ + Glycerophosphocholine + Alkenate  (cytosol)

251. 4a-hydroxytetrahydrobiopterin hydro-lyase, EC 4.2.1.96
   4a-Hydroxytetrahydrobiopterin <-> H2O + Dihydrobiopterin  (cytosol)

252. ATP:L-methione S-adenosyltransferase, EC 2.5.1.6
   H2O + ATP + Selenomethionine <-> Phosphate + PPi + Se-Adenosylselenomethionine  (cytosol)

253. dTDP-6-deoxy-L-mannose:NADP+ 4-oxidoreductase, EC 1.1.1.133
   NADPH + H+ + GDP-4-oxo-L-rhamnose -> NADP + GDP-L-rhamnose  (cytosol)

254. rxn03282, EC 1.1.1.1
   NAD + 5beta-Cholestane-3alpha,7alpha,26-triol <-> NADH + H+ + 3alpha,7alpha-Dihydroxy-5beta-cholestan-26-al  (cytosol)

255. 3alpha,7alpha-Dihydroxy-5beta-cholestan-26-al:NAD+ oxidoreductase, EC 1.2.1.3
   H2O + NAD + 3alpha,7alpha-Dihydroxy-5beta-cholestan-26-al -> NADH + 2 H+ + 3alpha,7alpha-Dihydroxy-5beta-cholestanate  (cytosol)

256. Propanoyl-CoA:acetyl-CoA C-acyltransferase, EC 2.3.1.16
   CoA + 3alpha,7alpha-Dihydroxy-5beta-24-oxocholestanoyl-CoA -> Propionyl-CoA + Chenodeoxyglycocholoyl-CoA  (cytosol)

257. Bilirubin beta-diglucuronide glucuronosohydrolase, EC 3.2.1.31
   2 H2O + 4 H+ + Bilirubin-bisglucuronoside -> 2 Glucuronate + D-Urobilinogen  (cytosol)

258. Bilirubin beta-diglucuronide glucuronosohydrolase, EC 1.-.-.-, 3.2.1.31
   2 H2O + 6 H+ + Bilirubin-bisglucuronoside + Donor <-> 2 Glucuronate + D-Urobilinogen + Oxidized donor  (cytosol)

259. Undecaprenyl-diphospho-N-acetylmuramoyl-(N-acetylglucosamine)-, EC 6.3.1.2
   ATP + NH3 + Undecaprenyl-diphospho-N-acetylmuramoyl--N-acetylglucosamine-L-ala-D-glu-meso-2-6-diaminopimeloyl-D-ala-D-ala -> ADP + Phosphate + H+ + Undecaprenyl-diphospho-N-acetylmuramoyl-(N-acetylglucosamine)-L-alanyl-D-glutaminyl-meso-2,6-diaminopimeloyl-D-alanyl-D-alanine  (cytosol)

260. Gal-beta1->3GalNAc-beta1->4Gal-beta1->4Glc-beta1->1'Cer, EC 3.2.1.23
   H2O + GA1 -> Galactose + GA2  (cytosol)

261. beta-D-Galactosyl-1,4-beta-D-glucosylceramide, EC 3.2.1.52
   H2O + GA2 -> N-Acetyl-D-chondrosamine + LacCer  (cytosol)

262. Acylneuraminyl hydrolase, EC 3.2.1.18
   H2O + GQ1 -> Neu5Ac + GT1b  (cytosol)

263. rxn03467, EC 3.2.1.18
   H2O + GT1b -> Neu5Ac + GD1b  (cytosol)

264. rxn03548, EC 1.1.1.1
   trans-3-Chloro-2-propene-1-ol -> 2 H+ + 3-Chloroallyl aldehyde  (cytosol)

265. ADPglucose:sn-glycerol-3-phosphate 2-beta-D-glucosyltransferase, EC 1.2.1.3
   H2O + 3-Chloroallyl aldehyde -> 3 H+ + cis-3-Chloroacrylic acid  (cytosol)

266. rxn03549, EC 1.1.1.1
   cis-3-Chloro-2-propene-1-ol -> 2 H+ + 3-Chloroallyl aldehyde  (cytosol)

267. 2-Hydroxy-5-methyl-cis,cis-muconic semialdehyde formylhydrolase, EC 3.7.1.9
   H2O + 2-Hydroxy-5-methyl-cis,cis-muconic semialdehyde -> Formate + H+ + 2-Oxohex-trans-4-enoate  (cytosol)

268. Formyl-L-methionyl peptide amidohydrolase, EC 3.5.1.88
   H2O + Formyl-L-methionyl peptide <-> Formate + H+ + Methionyl peptide  (cytosol)

269. trans-hexaprenyltranstransferase, EC 2.5.1.30
   Isopentenyldiphosphate + all-trans-Hexaprenyl diphosphate -> PPi + all-trans-Heptaprenyl diphosphate  (cytosol)

270. ATP:5-dehydro-2-deoxy-D-gluconate 6-phosphotransferase, EC 2.7.1.92
   ATP + DKH <-> ADP + DKHP  (cytosol)

271. (R)-2-Hydroxyacid:NADP+ oxidoreductase, EC 1.1.1.272
   NADP + (S)-3-Sulfolactate <-> NADPH + H+ + 3-Sulfopyruvate  (cytosol)

272. ferreirin:NADP+ oxidoreductase, EC 1.3.1.45
   NADPH + H+ + Dehydroferreirin <-> NADP + Ferreirin  (cytosol)

273. L-iditol:NAD+ 2-oxidoreductase, EC 1.1.1.14
   NADH + H+ + L-Sorbose -> NAD + L-Iditol  (cytosol)

274. di-trans,poly-cis-decaprenyl-diphosphate:isopentenyl-diphosphate, EC 2.5.1.31
   Isopentenyldiphosphate + all trans Decaprenyl diphosphate -> PPi + Bactoprenyl diphosphate  (cytosol)

275. murein polymerizing transglycosylase 2 (three linked units)
   Undecaprenyl-diphospho-N-acetylmuramoyl--N-acetylglucosamine-L-ala-D-glu-meso-2-6-diaminopimeloyl-D-ala-D-ala + two linked disacharide pentapeptide murein units (uncrosslinked, middle of chain) <-> Bactoprenyl diphosphate + three linked disacharide pentapeptide murein units (uncrosslinked, middle of chain)  (cytosol)

276. murein crosslinking transpeptidase 1A:(A2pm->D-ala) (periplasm)
   three linked disacharide pentapeptide murein units (uncrosslinked, middle of chain) <-> 2 D-Alanine + three disacharide linked murein units (pentapeptide crosslinked tetrapeptide (A2pm->D-ala) tetrapeptide corsslinked tetrapeptide (A2pm->D-ala)) (middle of chain)  (cytosol)

277. murein D,D-carboxypeptidase (murein5px4p) (periplasm), EC 3.4.16.4
   H2O + two disacharide linked murein units, pentapeptide crosslinked tetrapeptide (A2pm->D-ala) (middle of chain) <-> D-Alanine + two disacharide linked murein units, tetrapeptide corsslinked tetrapeptide (A2pm->D-ala) (middle of chain)  (cytosol)

278. murein D,D-carboxypeptidase (murein5px4px4p) (periplasm), EC 3.4.16.4
   H2O + three disacharide linked murein units (pentapeptide crosslinked tetrapeptide (A2pm->D-ala) tetrapeptide corsslinked tetrapeptide (A2pm->D-ala)) (middle of chain) <-> D-Alanine + three disacharide linked murein units (tetrapeptide crosslinked tetrapeptide (A2pm->D-ala) & tetrapeptide corsslinked tetrapeptide (A2pm->D-ala)) (middle of chain)  (cytosol)

279. murein D,D-carboxypeptidase (murein5p5p) (periplasm), EC 3.4.16.4
   H2O + two linked disacharide pentapeptide murein units (uncrosslinked, middle of chain) <-> D-Alanine + two linked disacharide pentapeptide and tetrapeptide murein units (uncrosslinked, middle of chain)  (cytosol)

280. murein D,D-carboxypeptidase (murein5p4p) (periplasm), EC 3.4.16.4
   H2O + two linked disacharide pentapeptide and tetrapeptide murein units (uncrosslinked, middle of chain) <-> D-Alanine + two linked disacharide tetrapeptide murein units (uncrosslinked, middle of chain)  (cytosol)

281. murein D,D-carboxypeptidase (murein5p3p) (periplasm), EC 3.4.16.4
   H2O + two linked disacharide pentapeptide and tripeptide murein units (uncrosslinked, middle of chain) <-> D-Alanine + two linked disacharide tetrapeptide and tripeptide murein units (uncrosslinked, middle of chain)  (cytosol)

282. murein L,D-carboxypeptidase (murein4p4p) (periplasm), EC 3.4.17.13
   H2O + two linked disacharide tetrapeptide murein units (uncrosslinked, middle of chain) <-> D-Alanine + two linked disacharide tetrapeptide and tripeptide murein units (uncrosslinked, middle of chain)  (cytosol)

283. murein L,D-carboxypeptidase (murein4p3p) (periplasm), EC 3.4.17.13
   H2O + two linked disacharide tetrapeptide and tripeptide murein units (uncrosslinked, middle of chain) <-> D-Alanine + two linked disacharide tripeptide murein units (uncrosslinked, middle of chain)  (cytosol)

284. murein D,D-endopeptidase (murein5px4p) (periplasm)
   H2O + two disacharide linked murein units, pentapeptide crosslinked tetrapeptide (A2pm->D-ala) (middle of chain) <-> two linked disacharide pentapeptide and tetrapeptide murein units (uncrosslinked, middle of chain)  (cytosol)

285. 5'-ribonucleotide phosphohydrolase, EC 3.1.3.5
   H2O + 5'-Ribonucleotide -> Phosphate + H+ + Ribonucleoside  (cytosol)

286. FACOAL140(ISO), EC 6.2.1.3
   ATP + CoA + H+ + fa1 -> PPi + AMP + fa1coa  (cytosol)

287. FACOAL150(anteiso), EC 6.2.1.3
   ATP + CoA + H+ + fa4 -> PPi + AMP + fa4coa  (cytosol)

288. FACOAL150(ISO), EC 6.2.1.3
   ATP + CoA + H+ + fa3 -> PPi + AMP + fa3coa  (cytosol)

289. FACOAL160(ISO), EC 6.2.1.3
   ATP + CoA + H+ + fa6 -> PPi + AMP + fa6coa  (cytosol)

290. FACOAL170(anteiso), EC 6.2.1.3
   ATP + CoA + H+ + fa12 -> PPi + AMP + fa12coa  (cytosol)

291. FACOAL170(ISO), EC 6.2.1.3
   ATP + CoA + H+ + fa11 -> PPi + AMP + fa11coa  (cytosol)

292. Ferrocytochrome c2:oxygen oxidoreductase, EC 1.7.2.1
   O2 + 4 Ferrocytochrome c2 -> 2 H2O + 4 Ferricytochrome c2  (cytosol)

293. Aldehyde:NAD+ oxidoreductase, EC 1.2.1.3
   H2O + NAD + RCHO -> NADH + Carboxylic acid + 2 H+  (cytosol)

294. Acyl phosphate phosphohydrolase, EC 3.6.1.7
   H2O + Acyl phosphate -> Phosphate + Carboxylic acid + 2 H+  (cytosol)

295. 3-Acylpyruvate acylhydrolase, EC 3.7.1.5
   H2O + 3-Acylpyruvate -> Pyruvate + Carboxylic acid + H+  (cytosol)

296. Secondary_alcohol:NAD+ oxidoreductase, EC 1.1.1.1
   NADH + H+ + Ketone -> NAD + Secondary alcohol  (cytosol)

297. primary_alcohol:NADP+ oxidoreductase, EC 1.1.1.2, 1.1.1.71
   NADPH + H+ + RCHO -> NADP + 1-Alcohol  (cytosol)

298. 1-Haloalkane halidohydrolase, EC 3.8.1.5
   H2O + 1-Haloalkane <-> H+ + 1-Alcohol + Halide  (cytosol)

299. (S)-2-haloacid halidohydrolase, EC 3.8.1.2, 3.8.1.10
   H2O + (S)-2-Haloacid <-> 2 H+ + Halide + (R)-2-Hydroxyacid  (cytosol)

300. Orthophosphoric-monoester phosphohydrolase (alkaline optimum), EC 3.1.3.1, 3.1.3.2
   H2O + Phosphate monoester -> Phosphate + Alcohol + H+  (cytosol)

301. Dethiobiotin:sulfur sulfurtransferase, EC 2.8.1.6
   2 S-Adenosyl-L-methionine + S + Dethiobiotin -> 2 L-Methionine + BIOT + 2 5'-Deoxyadenosine  (cytosol)

302. L-Histidinal:NAD+ oxidoreductase, EC 1.1.1.23
   2 NADH + H+ + L-Histidine -> H2O + 2 NAD + L-Histidinal  (cytosol)

303. 2-Lysophosphatidylcholine acylhydrolase, EC 3.1.1.5
   2 H2O + Lecithin -> 2 Carboxylic acid + 2 H+ + Glycerophosphocholine  (cytosol)

304. (S)-2-Hydroxy-acid:oxygen 2-oxidoreductase, EC 1.1.3.15
   O2 + (S)-2-Hydroxyacid -> H2O2 + 2-Oxo acid  (cytosol)

305. rxn05778, EC 1.4.1.1, 1.4.1.2, 1.4.1.3, 1.4.1.4, 1.4.1.5, 1.4.1.7, 1.4.1.8, 1.4.1.9, 1.4.1.10, 1.4.1.12, 1.4.1.15, 1.4.1.19, 1.4.1.20
   NADH + NH3 + 2-Oxo acid -> H2O + NAD + alpha-Amino acid  (cytosol)

306. rxn05779, EC 1.4.1.1, 1.4.1.2, 1.4.1.3, 1.4.1.4, 1.4.1.5, 1.4.1.7, 1.4.1.8, 1.4.1.9, 1.4.1.10, 1.4.1.12, 1.4.1.15, 1.4.1.19, 1.4.1.20
   NADPH + NH3 + 2-Oxo acid -> H2O + NADP + alpha-Amino acid  (cytosol)

307. triacylglycerol acylhydrolase, EC 3.1.1.3, 3.1.1.34, 3.1.1.79
   H2O + Triglyceride -> Carboxylic acid + H+ + 1,2-Diacyl-sn-glycerol  (cytosol)

308. 1,2-Diacyl-sn-glycerol acylhydrolase, EC 3.1.1.3
   H2O + 1,2-Diacyl-sn-glycerol -> Carboxylic acid + H+ + 2-Glyceride  (cytosol)

309. acyl-[acyl-carrier-protein]:NAD+ oxidoreductase, EC 1.3.1.9
   NADH + H+ + trans-2,3-Dehydroacyl-[acyl-carrier protein] -> NAD + Acyl-[acyl-carrier protein]  (cytosol)

310. NADH:ubiquinone oxidoreductase, EC 1.6.5.3
   NADH + H+ + Q -> NAD + QH2  (cytosol)

311. UDP-N-acetyl-D-glucosamine:phosphatidylinositol, EC 2.4.1.198
   UDP-N-acetylglucosamine + 1-Phosphatidyl-myo-inositol <-> UDP + N-Acetyl-D-glucosaminylphosphatidylinositol  (cytosol)

312. Hydorogen-peroxide:hydrogen-peroxide oxidoreductase, EC 1.11.1.6
   2 O2 + 2 3-Hydroxyanthranilate -> 2 H2O2 + 2 H+ + Cinnavalininate  (cytosol)

313. rxn06285, EC 2.1.1.72
   S-Adenosyl-L-methionine + DNA adenine -> S-Adenosyl-homocysteine + H+ + DNA 6-methylaminopurine  (cytosol)

314. tRNA-uridine uracilmutase, EC 5.4.99.12
   tRNA uridine -> tRNA pseudouridine  (cytosol)

315. alpha-L-fucoside fucohydrolase, EC 3.2.1.51
   H2O + alpha-L-Fucoside -> Alcohol + L-Fucose  (cytosol)

316. (3R)-3-Hydroxyacyl-CoA hydro-lyase, EC 4.2.1.17
   (R)-3-Hydroxyacyl-CoA <-> H2O + cis-2,3-Dehydroacyl-CoA  (cytosol)

317. 6-Phospho-beta-D-galactoside 6-phosphogalactohydrolase, EC 3.2.1.85
   H2O + 6-Phospho-beta-D-galactoside -> Alcohol + 6-Phospho-D-galactose  (cytosol)

318. ADP-D-ribosyl-[dinitrogen reductase] ADPribosylhydrolase, EC 3.2.2.24
   H2O + ADP-D-ribosyl-[dinitrogen reductase] <-> ADP-D-ribose + [Dinitrogen reductase]  (cytosol)

319. ATP:[L-glutamate:ammonia ligase (ADP-forming)] adenylyltransferase, EC 2.7.7.42
   ATP + [L-Glutamate:ammonia ligase (ADP-forming)] -> PPi + Adenylyl-[L-glutamate:ammonia ligase (ADP-forming)]  (cytosol)

320. rxn06394, EC 3.2.1.18
   H2O + GM3 -> Neu5Ac + LacCer  (cytosol)

321. tRNA-guanine:queuine tRNA-ribosyltransferase, EC 2.4.2.29
   Base Q + tRNA guanine -> H+ + Guanine + tRNA queuine  (cytosol)

322. Monocarboxylic acid amide amidohydrolase, EC 3.5.1.4
   H2O + Monocarboxylic acid amide -> NH3 + Carboxylic acid  (cytosol)

323. NADH:protein-disulfide oxidoreductase, EC 1.8.1.8
   NAD + Protein dithiol -> NADH + H+ + Protein disulfide  (cytosol)

324. NADPH:protein-disulfide oxidoreductase, EC 1.8.1.8
   NADP + Protein dithiol <-> NADPH + H+ + Protein disulfide  (cytosol)

325. S-(2-Hydroxyacyl)glutathione hydrolase, EC 3.1.2.6
   H2O + S-(2-Hydroxyacyl)glutathione -> GSH + 2-Hydroxy carboxylate  (cytosol)

326. arsenate reductase, EC 1.20.4.1
   2 GSH + 2 H+ + Arsenate <-> H2O + Oxidized glutathione + Arsenite  (cytosol)

327. glutathione:NAD+ oxidoreductase, EC 1.8.1.7
   NADH + H+ + Oxidized glutathione -> NAD + 2 GSH  (cytosol)

328. Aminoacyl-tRNA aminoacylhydrolase, EC 3.1.1.29
   H2O + N-Substituted aminoacyl-tRNA -> H+ + tRNA + N-Substituted amino acid  (cytosol)

329. rxn06655, EC 1.1.1.170, 1.1.1.270, 1.14.13.72
   3 NADPH + 3 O2 + 3 H+ + Methostenol -> 4 H2O + 3 NADP + CO2 + Lathosterol  (cytosol)

330. biotin-carboxyl-carrier-protein:carbon-dioxide ligase (ADP-forming), EC 6.3.4.14
   ATP + H2CO3 + Holo-[carboxylase] <-> ADP + Phosphate + H+ + Carboxybiotin-carboxyl-carrier protein  (cytosol)

331. Digalactosyl-diacylglycerol galactohydrolase, EC 3.2.1.22
   H2O + DGDG -> Galactose + MGDG  (cytosol)

332. rxn06760, EC 3.2.1.18
   H2O + GD1a -> Neu5Ac + GM1  (cytosol)

333. D-Galactosyl-N-acetyl-D-galactosaminyl-(N-acetylneuraminyl)-D-, EC 3.2.1.23
   H2O + GM1 -> Galactose + GM2  (cytosol)

334. rxn06752, EC 3.2.1.18
   H2O + GM2 -> Neu5Ac + GA2  (cytosol)

335. Cyanoglycoside glucohydrolase, EC 3.2.1.21
   H2O + Cyanoglycoside -> D-Glucose + Cyanohydrin  (cytosol)

336. UDP-glucose:1,2-diacyl-3-O-(alpha-D-glucopyranosyl)-sn-glycerol, EC 2.4.1.208
   UDP-glucose + 1,2-Diacyl-3-O-(alpha-D-glucopyranosyl)-sn-glycerol <-> UDP + Glcalpha1->2Glcalpha1->3acyl2Gro  (cytosol)

337. rxn06889, EC 1.1.1.1
   cis-3-Chloro-2-propene-1-ol -> 2 H+ + cis-3-Chloroallyl aldehyde  (cytosol)

338. rxn07056, EC 3.5.1.1, 3.5.1.2, 3.5.1.3, 3.5.1.4, 3.5.1.5, 3.5.1.6, 3.5.1.12, 3.5.1.19, 3.5.1.20, 3.5.1.29, 3.5.1.30, 3.5.1.35, 3.5.1.38, 3.5.1.42, 3.5.1.43, 3.5.1.44
   H2O + Amide -> NH3 + Carboxylic acid  (cytosol)

339. rxn07059, EC 3.5.3.5, 3.5.3.6, 3.5.3.9, 3.5.3.12, 3.5.3.13
   NH3 + Amide -> H2O + H+ + Amidines  (cytosol)

340. NADH:quinone oxidoreductase, EC 1.6.5.2
   NADH + H+ + Chinone -> NAD + Quinol  (cytosol)